One subsystem of Path2Models BMID000000141645, a genome-scale metabolic model of Lactobacillus casei (strain ATCC 334): 28 reactions and 21 genes.
The model assigns no subsystems; reactions are grouped by the KEGG pathway of their KEGG reaction, so a group may be only a fragment of its pathway. Arrows are two-way because the pipeline did not curate directions.

- (6R)-5,10-methylenetetrahydrofolate + dUMP ⇌ dTMP + dihydrofolate(2-) in the intracellular. 5,10-Methylenetetrahydrofolate:dUMP C-methyltransferase (EC 2.1.1.45), encoded by LSEI_1387 or MetaCyc_GH4S_1386_MONOMER.
- H(+) + NADH(2-) + dihydrofolate(2-) ⇌ (6S)-5,6,7,8-tetrahydrofolate + NAD(+) in the intracellular. 5,6,7,8-tetrahydrofolate:NAD+ oxidoreductase (EC 1.5.1.3), encoded by LSEI_1388.
- H(+) + NADH(2-) + folate ⇌ dihydrofolate(2-) + NAD(+) in the intracellular. dihydrofolate:NAD+ oxidoreductase (EC 1.5.1.3), encoded by LSEI_1388.
- H(+) + dihydrofolate(2-) + NADPH ⇌ NADP(+) + (6S)-5,6,7,8-tetrahydrofolate in the intracellular. 5,6,7,8-tetrahydrofolate:NADP+ oxidoreductase (EC 1.5.1.3), encoded by LSEI_1388 or MetaCyc_GH4S_1387_MONOMER.
- H(+) + NADPH + folate ⇌ dihydrofolate(2-) + NADP(+) in the intracellular. dihydrofolate:NADP+ oxidoreductase (EC 1.5.1.3), encoded by LSEI_1388.
- H(+) + (6R)-5,10-methylenetetrahydrofolate + NADPH ⇌ 5-methyltetrahydrofolate(2-) + NADP(+) in the intracellular. 5-methyltetrahydrofolate:NADP+ oxidoreductase (EC 1.5.1.20, 1.7.99.5), encoded by LSEI_0624.
- H(+) + NADH(2-) + (6R)-5,10-methylenetetrahydrofolate ⇌ 5-methyltetrahydrofolate(2-) + NAD(+) in the intracellular. 5-methyltetrahydrofolate:NAD+ oxidoreductase (EC 1.5.1.20), encoded by LSEI_0624 or MetaCyc_GH4S_623_MONOMER.
- L-methionine zwitterion + (6S)-5,6,7,8-tetrahydrofolate ⇌ homocysteine zwitterion + 5-methyltetrahydrofolate(2-) in the intracellular. 5-Methyltetrahydrofolate:L-homocysteine S-methyltransferase (EC 2.1.1.13, 2.1.1.14), encoded by LSEI_0625.
- 2 H(+) + 2 reduced ferredoxin + (6R)-5,10-methylenetetrahydrofolate ⇌ 2 oxidized ferredoxin + 5-methyltetrahydrofolate(2-) in the intracellular. 5-methyltetrahydrofolate:ferredoxin oxidoreductase (EC 1.5.7.1), encoded by LSEI_0624 or MetaCyc_GH4S_623_MONOMER.
- H(+) + 5-methyltetrahydrofolate(2-) + dimethyl sulfide ⇌ trimethylsulfonium + (6S)-5,6,7,8-tetrahydrofolate in the intracellular. Trimethylsulfonium:tetrahydrofolate N-methyltransferase (EC 2.1.1.19), no gene assigned.
- H(+) + N(2)-formyl-N(1)-(5-phospho-D-ribosyl)glycinamide(2-) + (6S)-5,6,7,8-tetrahydrofolate ⇌ 10-formyltetrahydrofolate(2-) + N(1)-(5-phospho-D-ribosyl)glycinamide(1-) in the intracellular. 10-Formyltetrahydrofolate:5'-phosphoribosylglycinamide formyltransferase (EC 2.1.2.2), encoded by LSEI_1748 or LSEI_1460 or LSEI_1747 or MetaCyc_GH4S_1747_MONOMER.
- 10-formyltetrahydrofolate(2-) + 5-amino-1-(5-phospho-D-ribosyl)imidazole-4-carboxamide(2-) ⇌ 5-formamido-1-(5-phospho-D-ribosyl)imidazole-4-carboxamide(2-) + (6S)-5,6,7,8-tetrahydrofolate in the intracellular. 10-Formyltetrahydrofolate:5'-phosphoribosyl-5-amino-4-imidazolecarboxamide formyltransferase (EC 2.1.2.3), encoded by LSEI_1747 or LSEI_1460 or LSEI_1748 or MetaCyc_GH4S_1746_MONOMER.
- (6R)-5,10-methylenetetrahydrofolate + H2O + glycine ⇌ L-serine + (6S)-5,6,7,8-tetrahydrofolate in the intracellular. 5,10-Methylenetetrahydrofolate:glycine hydroxymethyltransferase (EC 2.1.2.1), encoded by LSEI_1158 or MetaCyc_GH4S_1157_MONOMER.
- H2O + N(1)-(5-phospho-D-ribosyl)glycinamide(1-) + (6R)-5,10-methenyltetrahydrofolate ⇌ 2 H(+) + N(2)-formyl-N(1)-(5-phospho-D-ribosyl)glycinamide(2-) + (6S)-5,6,7,8-tetrahydrofolate in the intracellular. R04326 (EC 2.1.2.2), encoded by LSEI_1748.
- (6S)-5,6,7,8-tetrahydrofolate + N-formylmethionyl-tRNA(fMet) ⇌ 10-formyltetrahydrofolate(2-) + Met-tRNA(Met) in the intracellular. 10-Formyltetrahydrofolate:L-methionyl-tRNA N-formyltransferase (EC 2.1.2.9), encoded by LSEI_1625.
- H2O + (6R)-5,10-methenyltetrahydrofolate ⇌ H(+) + 10-formyltetrahydrofolate(2-) in the intracellular. 5,10-Methenyltetrahydrofolate 5-hydrolase (decyclizing) (EC 3.5.4.9, 6.3.4.3), encoded by LSEI_1639 or MetaCyc_GH4S_1638_MONOMER.
- ATP + formate + (6S)-5,6,7,8-tetrahydrofolate ⇌ 10-formyltetrahydrofolate(2-) + ADP + phosphate in the intracellular. Formate:tetrahydrofolate ligase (ADP-forming) (EC 3.5.4.9, 6.3.4.3), encoded by LSEI_1460 or LSEI_1747 or LSEI_1748 or MetaCyc_GH4S_1459_MONOMER.
- H2O + 10-formyltetrahydrofolate(2-) ⇌ H(+) + formate + (6S)-5,6,7,8-tetrahydrofolate in the intracellular. 10-Formyltetrahydrofolate amidohydrolase (EC 3.5.1.10), no gene assigned.
- 2 H(+) + 2 NADH(2-) + folate ⇌ (6S)-5,6,7,8-tetrahydrofolate + 2 NAD(+) in the intracellular. 5,6,7,8-tetrahydrofolate:NAD+ oxidoreductase (EC 1.5.1.3), encoded by LSEI_1388.
- (6R)-5,10-methylenetetrahydrofolate + NAD(+) ⇌ NADH(2-) + (6R)-5,10-methenyltetrahydrofolate in the intracellular. 5,10-methylenetetrahydrofolate:NAD+ oxidoreductase (EC 1.5.1.15, 1.5.1.5), encoded by LSEI_1639 or MetaCyc_GH4S_1638_MONOMER.
- (6R)-5,10-methylenetetrahydrofolate + NADP(+) ⇌ (6R)-5,10-methenyltetrahydrofolate + NADPH in the intracellular. 5,10-methylenetetrahydrofolate:NADP+ oxidoreductase (EC 1.5.1.5), encoded by LSEI_1639 or MetaCyc_GH4S_1638_MONOMER.
- H(+) + ATP + 5-Formyltetrahydrofolate ⇌ H(+) + (6R)-5,10-methenyltetrahydrofolate + ADP + phosphate in the intracellular. 5-Formyltetrahydrofolate cyclo-ligase (ADP-forming) (EC 6.3.3.2), encoded by LSEI_0736.
- 2 H(+) + 5-formimidoyltetrahydrofolate(2-) ⇌ NH4(+) + (6R)-5,10-methenyltetrahydrofolate in the intracellular. 5-Formiminotetrahydrofolate ammonia-lyase (cyclizing) (EC 4.3.1.4), no gene assigned.
- NH4(+) + dihydrolipoylprotein + (6R)-5,10-methylenetetrahydrofolate ⇌ (6S)-5,6,7,8-tetrahydrofolate + S(8)-aminomethyldihydrolipoylprotein in the intracellular. S-aminomethyldihydrolipoylprotein:(6S)-tetrahydrofolate aminomethyltransferase (ammonia-forming) (EC 2.1.2.10), encoded by LSEI_1158.
- 2 H(+) + 2 NADPH + folate ⇌ 2 NADP(+) + (6S)-5,6,7,8-tetrahydrofolate in the intracellular. 5,6,7,8-tetrahydrofolate:NADP+ oxidoreductase (EC 1.5.1.3), encoded by LSEI_1388.
- L-glutamate + 5-formimidoyltetrahydrofolate(2-) ⇌ N-formimidoyl-L-glutamate(1-) + (6S)-5,6,7,8-tetrahydrofolate in the intracellular. 5-Formiminotetrahydrofolate:L-glutamate N-formiminotransferase (EC 2.1.2.5, 4.3.1.4), encoded by LSEI_1554.
- D-alanine zwitterion + (6R)-5,10-methylenetetrahydrofolate + H2O ⇌ 2-methylserine zwitterion + (6S)-5,6,7,8-tetrahydrofolate in the intracellular. 5,10-Methylenetetrahydrofolate:D-alanine 2-hydroxymethyltransferase (EC 2.1.2.7), encoded by LSEI_1158.
- glycine + 5-formimidoyltetrahydrofolate(2-) ⇌ N-formimidoylglycine zwitterion + (6S)-5,6,7,8-tetrahydrofolate in the intracellular. 5-Formiminotetrahydrofolate:glycine N-formiminotransferase (EC 2.1.2.4), encoded by MetaCyc_GH4S_1092_MONOMER.

Genes: LSEI_1748, LSEI_1460, LSEI_1747, MetaCyc_GH4S_1747_MONOMER, MetaCyc_GH4S_1746_MONOMER, LSEI_1387, MetaCyc_GH4S_1386_MONOMER, LSEI_1158, MetaCyc_GH4S_1157_MONOMER, LSEI_1388, MetaCyc_GH4S_1387_MONOMER, LSEI_0624, MetaCyc_GH4S_623_MONOMER, LSEI_1639, MetaCyc_GH4S_1638_MONOMER, LSEI_0736, LSEI_1625, MetaCyc_GH4S_1459_MONOMER, LSEI_1554, LSEI_0625, MetaCyc_GH4S_1092_MONOMER

Subsystem: One carbon pool by folate